A KEGG organism pathway
Organism: Bacillus velezensis CAU B946 (Prokaryotes > Bacteria > Bacilli > Bacillus)
The steps and any description are KEGG's general ones. This genome's genes are matched to them by orthology.

[Reaction sequence 1]
1. Nitrate <=> Nitrite. Nitrite + Acceptor + H2O <=> Nitrate + Reduced acceptor (R00798, EC 1.7.99.-). Catalysed by nitrate reductase / nitrite oxidoreductase, alpha subunit: narG (BACAU_3477); nitrate reductase / nitrite oxidoreductase, beta subunit: narH (BACAU_3476); nitrate reductase gamma subunit: narI (BACAU_3474).
2. Nitrite => Ammonia. Ammonia + 3 NAD+ + 2 H2O <=> Nitrite + 3 NADH + 3 H+ (R00787, EC 1.7.1.4). Catalysed by nitrite reductase [NAD(P)H] small subunit: nasE (BACAU_0293); nitrite reductase [NAD(P)H] large subunit: nasB (BACAU_0294). Alternatively: Ammonia + 3 NADP+ + 2 H2O <=> Nitrite + 3 NADPH + 3 H+ (R00789, EC 1.7.1.4). Catalysed by nitrite reductase [NAD(P)H] small subunit: nasE; nitrite reductase [NAD(P)H] large subunit: nasB.

[Further reactions]
  Nitrate => Nitrite. Nitrate + Hydroquinone <=> Nitrite + Quinone + H2O (R09497, EC 1.7.5.1). Catalysed by nitrate reductase / nitrite oxidoreductase, alpha subunit: narG; nitrate reductase / nitrite oxidoreductase, beta subunit: narH; nitrate reductase gamma subunit: narI.
  Ammonia => L-Glutamine. ATP + L-Glutamate + Ammonia <=> ADP + Orthophosphate + L-Glutamine (R00253, EC 6.3.1.2). Catalysed by glutamine synthetase: glnA (BACAU_1700).
  L-Glutamate <=> Ammonia. L-Glutamate + NAD+ + H2O <=> 2-Oxoglutarate + Ammonia + NADH + H+ (R00243, EC 1.4.1.2). Catalysed by glutamate dehydrogenase: gluD (BACAU_2120), gudB (BACAU_3528).
  L-Glutamate <=> Ammonia. L-Glutamate + NADP+ + H2O <=> 2-Oxoglutarate + Ammonia + NADPH + H+ (R00248, EC 1.4.1.13). Catalysed by glutamate synthase (NADPH) large chain: gltB (BACAU_1866); glutamate synthase (NADPH) small chain: gltD (BACAU_1865).
  L-Glutamine => L-Glutamate. 2 L-Glutamate + NADP+ <=> L-Glutamine + 2-Oxoglutarate + NADPH + H+ (R00114, EC 1.4.1.13). Catalysed by glutamate synthase (NADPH) large chain: gltB; glutamate synthase (NADPH) small chain: gltD.
  CO2 => HCO3-. HCO3- + H+ <=> CO2 + H2O (R10092, EC 4.2.1.1). Catalysed by carbonic anhydrase: ytiB (BACAU_2782), yvdA (BACAU_3220).
  2-Nitropropane => Nitrite. Ethylnitronate + Oxygen + Reduced FMN <=> Acetaldehyde + Nitrite + FMN + H2O (R00025, EC 1.13.12.16). Catalysed by nitronate monooxygenase: yrpB (BACAU_2860).

[Other genes on the map]
  narK (BACAU_3481): putative nitrate transporter narT [K02575]

This pathway is Nitrogen metabolism - Bacillus velezensis CAU B946.
KEGG pathway baq00910
Class: Metabolism > Energy metabolism
